A KEGG organism pathway
Organism: Microbulbifer sp. CNSA002 (Prokaryotes > Bacteria > other Gammaproteobacteria > Microbulbifer)
Genes are placed on KEGG's reference pathway by orthology. The organism may not use every step.
Only part of this genome's gene assignments is listed here. (part 6 of 7)

Further reactions
  L-Phenylalanine <=> N-Acetyl-L-phenylalanine. Acetyl-CoA + L-Phenylalanine <=> CoA + N-Acetyl-L-phenylalanine (R00693, EC 2.3.1.53). Catalysed by L-phenylalanine/L-methionine N-acetyltransferase: ACG1BZ_07850, ACG1BZ_13960.
  L-Phenylalanine <=> 2-Phenylacetamide. L-Phenylalanine + Oxygen <=> 2-Phenylacetamide + CO2 (R00698, EC 1.11.1.21). Catalysed by catalase-peroxidase: katG (ACG1BZ_19930).
  L-Phenylalanine <=> L-Tyrosine. Tetrahydrobiopterin + L-Phenylalanine + Oxygen <=> Dihydrobiopterin + L-Tyrosine + H2O (R01795, EC 1.14.16.1). Catalysed by phenylalanine-4-hydroxylase: phhA (ACG1BZ_10650).
  4-Hydroxyphenylacetate <=> 3,4-Dihydroxyphenylacetate. 4-Hydroxyphenylacetate + Oxygen + NADH + H+ <=> 3,4-Dihydroxyphenylacetate + NAD+ + H2O (R02698, EC 1.14.14.9). Catalysed by 4-hydroxyphenylacetate 3-hydroxylase, reductase component: ACG1BZ_18665.
  Mandelonitrile <=> Prunasin. Prunasin + H2O <=> Mandelonitrile + D-Glucose (R02558, EC 3.2.1.21). Catalysed by beta-glucosidase: ACG1BZ_06345.
  Prunasin <=> Amygdalin. Prunasin + D-Glucose <=> Amygdalin + H2O (R02985, EC 3.2.1.21). Catalysed by beta-glucosidase: ACG1BZ_06345.
  Quercetin <=> Isoquercitrin. Isoquercitrin + H2O <=> Quercetin + beta-D-Glucose (R13065, EC 3.2.1.21). Catalysed by beta-glucosidase: ACG1BZ_06345.
  4-Coumaryl alcohol <=> p-Hydroxyphenyl lignin (R04007, EC 1.11.1.21). Catalysed by catalase-peroxidase: katG.
  Coniferyl alcohol <=> Guaiacyl lignin (R02596, EC 1.11.1.21). Catalysed by catalase-peroxidase: katG.
  Sinapyl alcohol <=> Syringyl lignin (R03919, EC 1.11.1.21). Catalysed by catalase-peroxidase: katG.
  Itaconate <=> Itaconyl-CoA. ATP + Itaconate + CoA <=> ADP + Orthophosphate + Itaconyl-CoA (R02404, EC 6.2.1.5). Catalysed by succinyl-CoA synthetase alpha subunit: sucD; succinyl-CoA synthetase beta subunit: sucC.
  Itaconate <=> Itaconyl-CoA. Succinyl-CoA + Itaconate <=> Succinate + Itaconyl-CoA (R02407, EC 2.8.3.-). Catalysed by itaconate CoA-transferase: ACG1BZ_11700.
  Glycerone phosphate <=> Methylglyoxal. Glycerone phosphate <=> Methylglyoxal + Orthophosphate (R01016, EC 4.2.3.3). Catalysed by methylglyoxal synthase: ACG1BZ_03240.
  D-Fructose 6-phosphate <=> D-Fructose 1,6-bisphosphate. Diphosphate + D-Fructose 6-phosphate <=> Orthophosphate + D-Fructose 1,6-bisphosphate (R00764, EC 2.7.1.90). Catalysed by ATP-dependent phosphofructokinase / diphosphate-dependent phosphofructokinase: ACG1BZ_18810.
  GTP <=> GMP. GTP + H2O <=> GMP + Diphosphate (R00426, EC 3.6.1.9). Catalysed by nucleoside triphosphate diphosphatase: mazG.
  GTP <=> Guanosine 3'-diphosphate 5'-triphosphate. ATP + GTP <=> AMP + Guanosine 3'-diphosphate 5'-triphosphate (R00429, EC 2.7.6.5). Catalysed by GTP pyrophosphokinase: relA (ACG1BZ_16265); GTP diphosphokinase / guanosine-3',5'-bis(diphosphate) 3'-diphosphatase: spoT (ACG1BZ_22945).
  Guanosine 3'-diphosphate 5'-triphosphate <=> Guanosine 3',5'-bis(diphosphate). Guanosine 3'-diphosphate 5'-triphosphate + H2O <=> Guanosine 3',5'-bis(diphosphate) + Orthophosphate (R03409, EC 3.6.1.11, 3.6.1.40). Catalysed by exopolyphosphatase / guanosine-5'-triphosphate,3'-diphosphate pyrophosphatase: ACG1BZ_20525.
  Guanosine 3',5'-bis(diphosphate) <=> GDP. Guanosine 3',5'-bis(diphosphate) + H2O <=> GDP + Diphosphate (R00336, EC 3.1.7.2). Catalysed by GTP diphosphokinase / guanosine-3',5'-bis(diphosphate) 3'-diphosphatase: spoT.
  GDP <=> GTP. GTP + Pyruvate <=> GDP + Phosphoenolpyruvate (R00430, EC 2.7.1.40). Catalysed by pyruvate kinase: pyk.
  GTP <=> 3',5'-Cyclic GMP. GTP <=> 3',5'-Cyclic GMP + Diphosphate (R00434, EC 4.6.1.1). Catalysed by adenylate cyclase: ACG1BZ_07685.
  Xanthosine 5'-phosphate <=> Xanthosine. Xanthosine 5'-phosphate + H2O <=> Xanthosine + Orthophosphate (R02719, EC 3.1.3.5). Catalysed by 5'-nucleotidase: ACG1BZ_13490.
  dGTP <=> dGMP. dGTP + H2O <=> dGMP + Diphosphate (R01855, EC 3.6.1.-). Catalysed by XTP/dITP diphosphohydrolase: rdgB (ACG1BZ_01155).
  Deoxyguanosine <=> dGMP. dGMP + H2O <=> Deoxyguanosine + Orthophosphate (R01968, EC 3.1.3.5). Catalysed by 5'-nucleotidase: ACG1BZ_13490.
  Dihydrofolate <=> Folate. Dihydrofolate + NAD+ <=> Folate + NADH + H+ (R02235, EC 1.5.1.3). Catalysed by dihydrofolate reductase: ACG1BZ_21265.
  Folate <=> Tetrahydrofolate. Tetrahydrofolate + 2 NAD+ <=> Folate + 2 NADH + 2 H+ (R00937, EC 1.5.1.3). Catalysed by dihydrofolate reductase: ACG1BZ_21265.
  Tetrahydrofolate <=> 10-Formyltetrahydrofolate. 10-Formyltetrahydrofolate + H2O <=> Formate + Tetrahydrofolate (R00944, EC 3.5.1.10). Catalysed by formyltetrahydrofolate deformylase: purU (ACG1BZ_04330).
  Folinic acid <=> 5,10-Methenyltetrahydrofolate. ATP + Folinic acid + H+ <=> ADP + Orthophosphate + 5,10-Methenyltetrahydrofolate (R02301, EC 6.3.3.2). Catalysed by 5-formyltetrahydrofolate cyclo-ligase: ACG1BZ_21465.
  Tetrahydrofolate <=> 10-Formyltetrahydrofolate. L-Methionyl-tRNA + 10-Formyltetrahydrofolate <=> Tetrahydrofolate + N-Formylmethionyl-tRNA (R03940, EC 2.1.2.9). Catalysed by methionyl-tRNA formyltransferase: fmt (ACG1BZ_00125).
  Tetrahydrofolate <=> 5,10-Methenyltetrahydrofolate. 5'-Phosphoribosylglycinamide + 5,10-Methenyltetrahydrofolate + H2O <=> 5'-Phosphoribosyl-N-formylglycinamide + Tetrahydrofolate (R04326, EC 2.1.2.2). Catalysed by phosphoribosylglycinamide formyltransferase 1: purN.
  Folate <=> Tetrahydrofolate. Tetrahydrofolate + 2 NADP+ <=> Folate + 2 NADPH + 2 H+ (R00940, EC 1.5.1.3). Catalysed by dihydrofolate reductase: ACG1BZ_21265.
  Dihydrofolate <=> Folate. Dihydrofolate + NADP+ <=> Folate + NADPH + H+ (R02236, EC 1.5.1.3). Catalysed by dihydrofolate reductase: ACG1BZ_21265.
  Thiosulfate <=> Sulfite. Thiosulfate + Cyanide ion <=> Sulfite + Thiocyanate (R01931, EC 2.8.1.1). Catalysed by thiosulfate/3-mercaptopyruvate sulfurtransferase: ACG1BZ_01335, ACG1BZ_13870.
  P1,P4-Bis(5'-adenosyl)tetraphosphate <=> ADP. P1,P4-Bis(5'-adenosyl)tetraphosphate + H2O <=> 2 ADP (R00125, EC 3.6.1.41). Catalysed by bis(5'-nucleosyl)-tetraphosphatase (symmetrical): ACG1BZ_02250.
  Adenosine <=> Adenine. Adenosine + Orthophosphate <=> Adenine + alpha-D-Ribose 1-phosphate (R01561, EC 2.4.2.1). Catalysed by purine-nucleoside/S-methyl-5'-thioadenosine phosphorylase / adenosine deaminase: pgeF.
  ATP <=> AMP. ATP + H2O <=> AMP + Diphosphate (R00087, EC 3.6.1.9). Catalysed by nucleoside triphosphate diphosphatase: mazG.
  ATP <=> 3',5'-Cyclic AMP. ATP <=> 3',5'-Cyclic AMP + Diphosphate (R00089, EC 4.6.1.1). Catalysed by adenylate cyclase: ACG1BZ_07685.
  3',5'-Cyclic AMP <=> AMP. 3',5'-Cyclic AMP + H2O <=> AMP (R00191, EC 3.1.4.53). Catalysed by 3',5'-cyclic-AMP phosphodiesterase: cpdA (ACG1BZ_21100).
  dATP <=> dADP. dATP + Pyruvate <=> dADP + Phosphoenolpyruvate (R01138, EC 2.7.1.40). Catalysed by pyruvate kinase: pyk.
  dADP <=> dAMP. ATP + dAMP <=> ADP + dADP (R01547, EC 2.7.4.3). Catalysed by adenylate kinase: adk.
  dAMP <=> Deoxyadenosine. dAMP + H2O <=> Deoxyadenosine + Orthophosphate (R02088, EC 3.1.3.5). Catalysed by 5'-nucleotidase: ACG1BZ_13490.
  L-Methionine <=> Methanethiol. L-Methionine + H2O <=> Methanethiol + Ammonia + 2-Oxobutanoate (R00654, EC 4.4.1.11). Catalysed by methionine-gamma-lyase: ACG1BZ_20030.
  L-Methionine <=> L-Methionine S-oxide. L-Methionine + Thioredoxin disulfide + H2O <=> L-Methionine S-oxide + Thioredoxin (R02025, EC 1.8.4.14). Catalysed by L-methionine (R)-S-oxide reductase: ACG1BZ_15025.
  Cob(I)yrinate a,c diamide <=> Adenosyl cobyrinate a,c diamide. Cob(I)yrinate a,c diamide + ATP <=> Adenosyl cobyrinate a,c diamide + Triphosphate (R05220, EC 2.5.1.17). Catalysed by cob(I)alamin adenosyltransferase: cobO.
  Hypoxanthine <=> Adenine. Adenine + H2O <=> Hypoxanthine + Ammonia (R01244, EC 3.5.4.2). Catalysed by adenine deaminase: ACG1BZ_20275.
  Dimethylallyl diphosphate <=> tRNA containing 6-isopentenyladenosine. Dimethylallyl diphosphate + tRNA adenine <=> Diphosphate + tRNA containing 6-isopentenyladenosine (R01122, EC 2.5.1.75). Catalysed by tRNA dimethylallyltransferase: miaA (ACG1BZ_01375).
  3-Methyl-2-oxobutanoic acid <=> L-Valine. L-Valine + Pyruvate <=> 3-Methyl-2-oxobutanoic acid + L-Alanine (R01215, EC 2.6.1.66). Catalysed by alanine-synthesizing transaminase: ACG1BZ_07500.
  3-Methyl-2-oxobutanoic acid <=> L-Valine. L-Valine + H2O + NAD+ <=> 3-Methyl-2-oxobutanoic acid + Ammonia + NADH + H+ (R01434, EC 1.4.1.9). Catalysed by leucine dehydrogenase: ACG1BZ_16065.
  3-Methyl-2-oxobutanoic acid <=> [Dihydrolipoyllysine-residue (2-methylpropanoyl)transferase] S-(2-methylpropanoyl)dihydrolipoyllysine. 3-Methyl-2-oxobutanoic acid + Enzyme N6-(lipoyl)lysine <=> [Dihydrolipoyllysine-residue (2-methylpropanoyl)transferase] S-(2-methylpropanoyl)dihydrolipoyllysine + CO2 (R01701, EC 1.2.4.4). Catalysed by 2-oxoisovalerate dehydrogenase E1 component subunit alpha: pdhA; 2-oxoisovalerate dehydrogenase E1 component subunit beta: ACG1BZ_23165.
  2-Oxobutanoate <=> 2-(alpha-Hydroxypropyl)thiamine diphosphate. 2-Oxobutanoate + Thiamin diphosphate <=> 2-(alpha-Hydroxypropyl)thiamine diphosphate + CO2 (R10996, EC 1.2.4.4). Catalysed by 2-oxoisovalerate dehydrogenase E1 component subunit alpha: pdhA; 2-oxoisovalerate dehydrogenase E1 component subunit beta: ACG1BZ_23165.
  2-(alpha-Hydroxypropyl)thiamine diphosphate <=> Enzyme N6-(S-propyldihydrolipoyl)lysine. 2-(alpha-Hydroxypropyl)thiamine diphosphate + Enzyme N6-(lipoyl)lysine <=> Enzyme N6-(S-propyldihydrolipoyl)lysine + Thiamin diphosphate (R10997, EC 1.2.4.4). Catalysed by 2-oxoisovalerate dehydrogenase E1 component subunit alpha: pdhA; 2-oxoisovalerate dehydrogenase E1 component subunit beta: ACG1BZ_23165.
  (S)-3-Methyl-2-oxopentanoic acid <=> L-Isoleucine. L-Isoleucine + NAD+ + H2O <=> (S)-3-Methyl-2-oxopentanoic acid + Ammonia + NADH + H+ (R02196, EC 1.4.1.9). Catalysed by leucine dehydrogenase: ACG1BZ_16065.
  (S)-3-Methyl-2-oxopentanoic acid <=> [Dihydrolipoyllysine-residue (2-methylpropanoyl)transferase] S-(2-methylbutanoyl)dihydrolipoyllysine. (S)-3-Methyl-2-oxopentanoic acid + Enzyme N6-(lipoyl)lysine <=> [Dihydrolipoyllysine-residue (2-methylpropanoyl)transferase] S-(2-methylbutanoyl)dihydrolipoyllysine + CO2 (R04225, EC 1.2.4.4). Catalysed by 2-oxoisovalerate dehydrogenase E1 component subunit alpha: pdhA; 2-oxoisovalerate dehydrogenase E1 component subunit beta: ACG1BZ_23165.
  (S)-2-Methylbutanoyl-CoA <=> [Dihydrolipoyllysine-residue (2-methylpropanoyl)transferase] S-(2-methylbutanoyl)dihydrolipoyllysine. (S)-2-Methylbutanoyl-CoA + Enzyme N6-(dihydrolipoyl)lysine <=> CoA + [Dihydrolipoyllysine-residue (2-methylpropanoyl)transferase] S-(2-methylbutanoyl)dihydrolipoyllysine (R03174, EC 2.3.1.168). Catalysed by 2-oxoisovalerate dehydrogenase E2 component (dihydrolipoyl transacylase): ACG1BZ_23160.
  D-Fructose <=> D-Fructose 6-phosphate. ATP + D-Fructose <=> ADP + D-Fructose 6-phosphate (R00760, EC 2.7.1.4). Catalysed by fructokinase: ACG1BZ_07215.
  D-Fructose 1-phosphate <=> Glycerone phosphate. D-Fructose 1-phosphate <=> Glycerone phosphate + D-Glyceraldehyde (R02568, EC 4.1.2.13). Catalysed by fructose-bisphosphate aldolase, class I: ACG1BZ_17175; fructose-bisphosphate aldolase, class II: fba.
  beta-D-Glucose <=> beta-D-Glucose 6-phosphate. ATP + beta-D-Glucose <=> ADP + beta-D-Glucose 6-phosphate (R01600, EC 2.7.1.2). Catalysed by glucokinase: glk.
  CTP <=> CMP. CTP + H2O <=> CMP + Diphosphate (R00515, EC 3.6.1.9). Catalysed by nucleoside triphosphate diphosphatase: mazG.
  CMP <=> Cytidine. CMP + H2O <=> Cytidine + Orthophosphate (R00511, EC 3.1.3.5). Catalysed by 5'-nucleotidase: ACG1BZ_13490.
  Uracil <=> Cytosine. Cytosine + H2O <=> Uracil + Ammonia (R00974, EC 3.5.4.1). Catalysed by cytosine/creatinine deaminase: ACG1BZ_19640.
  CDP <=> CMP. ATP + CMP <=> ADP + CDP (R00512, EC 2.7.4.25). Catalysed by CMP/dCMP kinase: cmk (ACG1BZ_15900).
  dCTP <=> dUTP. dCTP + H2O <=> dUTP + Ammonia (R02325, EC 3.5.4.13). Catalysed by dCTP deaminase: dcd (ACG1BZ_17855).
  dUDP <=> dUMP. ATP + dUMP <=> ADP + dUDP (R02098, EC 2.7.4.9). Catalysed by dTMP kinase: tmk.
  L-Lysine <=> (3S)-3,6-Diaminohexanoate (R00461, EC 5.4.3.2). Catalysed by lysine 2,3-aminomutase: ACG1BZ_10125.
  Glutaconyl-1-CoA <=> Crotonoyl-CoA. Glutaconyl-1-CoA <=> Crotonoyl-CoA + CO2 (R03028, EC 1.3.8.6, 7.2.4.5). Catalysed by carboxybiotin decarboxylase: ACG1BZ_07325.
  L-Serine <=> D-Serine (R00589, EC 5.1.1.10). Catalysed by amino-acid racemase: ACG1BZ_04660, ACG1BZ_10235.
  L-Serine <=> Dehydroalanine. L-Serine <=> Dehydroalanine + H2O (R00590, EC 4.3.1.17). Catalysed by L-serine dehydratase: ACG1BZ_13945.
  L-Serine <=> 5,10-Methylenetetrahydromethanopterin. L-Serine + 5,6,7,8-Tetrahydromethanopterin <=> 5,10-Methylenetetrahydromethanopterin + Glycine + H2O (R09099, EC 2.1.2.1). Catalysed by glycine hydroxymethyltransferase: glyA.
  N-Acetyl-D-glucosamine <=> N-Acetyl-alpha-D-glucosamine 1-phosphate. N-Acetyl-D-glucosamine + ATP <=> N-Acetyl-alpha-D-glucosamine 1-phosphate + ADP (R08968, EC 2.7.1.162, 2.7.1.-). Catalysed by N-acetylmuramate 1-kinase: ACG1BZ_02275.
  Chitobiose <=> N-Acetyl-D-glucosamine. Chitobiose + H2O <=> 2 N-Acetyl-D-glucosamine (R00022, EC 3.2.1.52). Catalysed by beta-N-acetylhexosaminidase: nagZ (ACG1BZ_14470).
  Uroporphyrinogen I <=> Coproporphyrinogen I. Uroporphyrinogen I <=> Coproporphyrinogen I + 4 CO2 (R04972, EC 4.1.1.37). Catalysed by uroporphyrinogen decarboxylase: hemE.
  Heme <=> Heme O. Heme + H2O + trans,trans-Farnesyl diphosphate <=> Heme O + Diphosphate (R07411, EC 2.5.1.141). Catalysed by heme o synthase: cyoE (ACG1BZ_00255).
  Heme O <=> Heme A. Heme O + H2O + 2 Acceptor <=> Heme A + 2 Reduced acceptor (R07412, EC 1.17.99.9). Catalysed by heme a synthase: ACG1BZ_00250.
  Hydroxyproline <=> L-1-Pyrroline-3-hydroxy-5-carboxylate. Hydroxyproline + NAD+ <=> L-1-Pyrroline-3-hydroxy-5-carboxylate + NADH + H+ (R03291, EC 1.5.1.2). Catalysed by pyrroline-5-carboxylate reductase: proC.
  Hydroxyproline <=> L-1-Pyrroline-3-hydroxy-5-carboxylate. Hydroxyproline + NADP+ <=> L-1-Pyrroline-3-hydroxy-5-carboxylate + NADPH + H+ (R03293, EC 1.5.1.2). Catalysed by pyrroline-5-carboxylate reductase: proC.
  alpha-D-Ribose 1-phosphate <=> D-Ribose 5-phosphate (R01057, EC 5.4.2.2). Catalysed by phosphomannomutase / phosphoglucomutase: ACG1BZ_22880.
  UMP <=> UTP. UTP + H2O <=> UMP + Diphosphate (R00662, EC 3.6.1.9). Catalysed by nucleoside triphosphate diphosphatase: mazG.
  UMP <=> Uridine. UMP + H2O <=> Uridine + Orthophosphate (R00963, EC 3.1.3.5). Catalysed by 5'-nucleotidase: ACG1BZ_13490.
  Thiamin diphosphate <=> Thiamin monophosphate. Thiamin diphosphate + H2O <=> Thiamin monophosphate + Orthophosphate (R00615, EC 3.6.1.-). Catalysed by ribosome biogenesis GTPase / thiamine phosphate phosphatase: rsgA.
  Thiamin diphosphate <=> Thiamin triphosphate. Thiamin diphosphate + ADP <=> Thiamin triphosphate + AMP (R11319, EC 2.7.4.3). Catalysed by adenylate kinase: adk.
  Inositol 1-phosphate <=> myo-Inositol. Inositol 1-phosphate + H2O <=> myo-Inositol + Orthophosphate (R01185, EC 3.1.3.25). Catalysed by myo-inositol-1(or 4)-monophosphatase: ACG1BZ_04480.
  Menaquinone <=> Menaquinol. Menaquinone + H+ + NADH <=> Menaquinol + NAD+ (R02964, EC 1.6.5.2). Catalysed by NAD(P)H dehydrogenase (quinone): ACG1BZ_16500; NAD(P)H dehydrogenase (quinone): wrbA (ACG1BZ_06885), ACG1BZ_13290.
  2-Polyprenyl-6-methoxy-1,4-benzoquinone <=> 2-Polyprenyl-3-methyl-6-methoxy-1,4-benzoquinone. 2-Polyprenyl-6-methoxy-1,4-benzoquinone + S-Adenosyl-L-methionine <=> 2-Polyprenyl-3-methyl-6-methoxy-1,4-benzoquinone + S-Adenosyl-L-homocysteine (R08774). Catalysed by demethylmenaquinone methyltransferase / 2-methoxy-6-polyprenyl-1,4-benzoquinol methylase: ubiE.
  2-Polyprenyl-3-methyl-6-methoxy-1,4-benzoquinone <=> 2-Polyprenyl-3-methyl-5-hydroxy-6-methoxy-1,4-benzoquinone. 2-Polyprenyl-3-methyl-6-methoxy-1,4-benzoquinone + Reduced acceptor + Oxygen <=> 2-Polyprenyl-3-methyl-5-hydroxy-6-methoxy-1,4-benzoquinone + Acceptor + H2O (R08775, EC 1.14.13.-). Catalysed by 3-demethoxyubiquinol 3-hydroxylase: coq7.
  Links Ubiquinol and Ubiquinone. 2 Ubiquinol + Oxygen + 4 H+ <=> 2 Ubiquinone + 2 H2O + 4 H+ (R11325, EC 7.1.1.7). Catalysed by cytochrome bd ubiquinol oxidase subunit I: ACG1BZ_19890; cytochrome bd ubiquinol oxidase subunit II: cydB (ACG1BZ_19895).
  Links Ubiquinol and Ubiquinone. 2 Ubiquinol + Oxygen + 8 H+ <=> 2 Ubiquinone + 2 H2O + 8 H+ (R11335, EC 7.1.1.3). Catalysed by cytochrome o ubiquinol oxidase subunit II: ACG1BZ_07665; cytochrome o ubiquinol oxidase subunit I: ACG1BZ_07670.
  meso-2,6-Diaminoheptanedioate <=> UDP-N-acetylmuramoyl-L-alanyl-gamma-D-glutamyl-meso-2,6-diaminopimelate. ATP + UDP-N-acetylmuramoyl-L-alanyl-D-glutamate + meso-2,6-Diaminoheptanedioate <=> ADP + Orthophosphate + UDP-N-acetylmuramoyl-L-alanyl-gamma-D-glutamyl-meso-2,6-diaminopimelate (R02788, EC 6.3.2.13). Catalysed by UDP-N-acetylmuramoyl-L-alanyl-D-glutamate--2,6-diaminopimelate ligase: ACG1BZ_17980.
  UDP-N-acetylmuramoyl-L-alanyl-gamma-D-glutamyl-meso-2,6-diaminopimelate <=> UDP-N-acetylmuramoyl-L-alanyl-D-glutamyl-6-carboxy-L-lysyl-D-alanyl-D-alanine. ATP + UDP-N-acetylmuramoyl-L-alanyl-gamma-D-glutamyl-meso-2,6-diaminopimelate + D-Alanyl-D-alanine <=> ADP + Orthophosphate + UDP-N-acetylmuramoyl-L-alanyl-D-glutamyl-6-carboxy-L-lysyl-D-alanyl-D-alanine (R04617, EC 6.3.2.10). Catalysed by UDP-N-acetylmuramoyl-tripeptide--D-alanyl-D-alanine ligase: murF (ACG1BZ_17975).
  UDP-N-acetylmuramoyl-L-alanyl-D-glutamyl-6-carboxy-L-lysyl-D-alanyl-D-alanine <=> Undecaprenyl-diphospho-N-acetylmuramoyl-L-alanyl-D-glutamyl-meso-2,6-diaminopimeloyl-D-alanyl-D-alanine. UDP-N-acetylmuramoyl-L-alanyl-D-glutamyl-6-carboxy-L-lysyl-D-alanyl-D-alanine + di-trans,poly-cis-Undecaprenyl phosphate <=> UMP + Undecaprenyl-diphospho-N-acetylmuramoyl-L-alanyl-D-glutamyl-meso-2,6-diaminopimeloyl-D-alanyl-D-alanine (R05630, EC 2.7.8.13). Catalysed by phospho-N-acetylmuramoyl-pentapeptide-transferase: mraY (ACG1BZ_17970).
  Undecaprenyl-diphospho-N-acetylmuramoyl-L-alanyl-D-glutamyl-meso-2,6-diaminopimeloyl-D-alanyl-D-alanine <=> Undecaprenyl-diphospho-N-acetylmuramoyl-(N-acetylglucosamine)-L-alanyl-D-glutamyl-meso-2,6-diaminopimeloyl-D-alanyl-D-alanine. Undecaprenyl-diphospho-N-acetylmuramoyl-L-alanyl-D-glutamyl-meso-2,6-diaminopimeloyl-D-alanyl-D-alanine + UDP-N-acetyl-alpha-D-glucosamine <=> Undecaprenyl-diphospho-N-acetylmuramoyl-(N-acetylglucosamine)-L-alanyl-D-glutamyl-meso-2,6-diaminopimeloyl-D-alanyl-D-alanine + UDP (R05032, EC 2.4.1.227). Catalysed by UDP-N-acetylglucosamine--N-acetylmuramyl-(pentapeptide) pyrophosphoryl-undecaprenol N-acetylglucosamine transferase: murG (ACG1BZ_17955).
  UDP-glucose <=> D-Glucose 1-phosphate. UDP-glucose + H2O <=> UMP + D-Glucose 1-phosphate (R00287, EC 3.6.1.9). Catalysed by nucleoside triphosphate diphosphatase: mazG.
  Sucrose <=> D-Glucose + D-Fructose. Sucrose + H2O <=> D-Fructose + D-Glucose (R00801, EC 3.2.1.20). Catalysed by alpha-glucosidase: ACG1BZ_20680.
  alpha,alpha-Trehalose <=> D-Glucose. alpha,alpha-Trehalose + Orthophosphate <=> D-Glucose + beta-D-Glucose 1-phosphate (R02727, EC 2.4.1.64). Catalysed by alpha,alpha-trehalose phosphorylase: ACG1BZ_08900.
  Cellobiose <=> D-Glucose. Cellobiose + H2O <=> 2 D-Glucose (R00306, EC 3.2.1.21). Catalysed by beta-glucosidase: ACG1BZ_06345.
  Cellodextrin <=> Cellobiose. Cellodextrin + (n-2) H2O <=> (n-2) D-Glucose + Cellobiose (R02887, EC 3.2.1.21). Catalysed by beta-glucosidase: ACG1BZ_06345.
  beta-D-Glucoside <=> D-Glucose. beta-D-Glucoside + H2O <=> D-Glucose + ROH (R03527, EC 3.2.1.21). Catalysed by beta-glucosidase: ACG1BZ_06345.
  D-Glucuronolactone <=> D-Glucarate. D-Glucuronolactone + NAD+ + 2 H2O <=> D-Glucarate + NADH + H+ (R02957, EC 1.2.1.3). Catalysed by aldehyde dehydrogenase (NAD+): ACG1BZ_05380, ACG1BZ_07180.
  O-Succinyl-L-homoserine <=> L-Homocysteine. O-Succinyl-L-homoserine + Hydrogen sulfide <=> L-Homocysteine + Succinate (R01288, EC 2.5.1.-). Catalysed by O-succinylhomoserine sulfhydrylase: ACG1BZ_06845.
  Indole-3-acetaldehyde <=> Indole-3-acetate. Indole-3-acetaldehyde + NAD+ + H2O <=> Indole-3-acetate + NADH + H+ (R02678, EC 1.2.1.3). Catalysed by aldehyde dehydrogenase (NAD+): ACG1BZ_05380, ACG1BZ_07180.
  (Indol-3-yl)acetamide <=> Indole-3-acetate. (Indol-3-yl)acetamide + H2O <=> Indole-3-acetate + Ammonia (R03096, EC 3.5.1.4). Catalysed by amidase: ACG1BZ_04025.
  4-Hydroxybenzoyl-CoA <=> 4-Hydroxybenzoate. 4-Hydroxybenzoyl-CoA + H2O <=> 4-Hydroxybenzoate + CoA (R01301, EC 3.1.2.23). Catalysed by 4-hydroxybenzoyl-CoA thioesterase: ybgC (ACG1BZ_03620).
  3-Hydroxyanthranilate <=> Cinnavalininate. 2 3-Hydroxyanthranilate + 4 Oxygen <=> Cinnavalininate + 2 Superoxide + 2 Hydrogen peroxide + 2 H+ (R02670, EC 1.11.1.21, 1.11.1.6). Catalysed by catalase: ACG1BZ_00145, ACG1BZ_01740; catalase-peroxidase: katG.
  Nicotinate D-ribonucleotide <=> Deamino-NAD+. Deamino-NAD+ + H2O <=> AMP + Nicotinate D-ribonucleotide (R03004, EC 3.6.1.22, 3.6.1.9). Catalysed by NAD+ diphosphatase: nudC (ACG1BZ_08275); nucleoside triphosphate diphosphatase: mazG.
  Nicotinate D-ribonucleotide <=> Nicotinate D-ribonucleoside. Nicotinate D-ribonucleotide + H2O <=> Nicotinate D-ribonucleoside + Orthophosphate (R03346, EC 3.1.3.5). Catalysed by 5'-nucleotidase: ACG1BZ_13490.
  NAD+ <=> NADP+. ATP + NAD+ <=> ADP + NADP+ (R00104, EC 2.7.1.23). Catalysed by NAD+ kinase: ACG1BZ_14675.
  NAD+ <=> NADP+. NADPH + NAD+ <=> NADP+ + NADH (R00112, EC 1.6.1.1). Catalysed by NAD(P) transhydrogenase: sthA (ACG1BZ_14400).
  NAD+ <=> Nicotinamide. NAD+ + Histone N6-acetyl-L-lysine + H2O <=> Nicotinamide + Histone-L-lysine + O-Acetyl-ADP-ribose + H+ (R10633, EC 2.3.1.286). Catalysed by NAD-dependent protein deacetylase/lipoamidase: cobB (ACG1BZ_20595).
  NAD+ <=> Nicotinamide. NAD+ + Protein N6-acetyl-L-lysine + H2O <=> Nicotinamide + Protein lysine + O-Acetyl-ADP-ribose + H+ (R10634, EC 2.3.1.286). Catalysed by NAD-dependent protein deacetylase/lipoamidase: cobB.
  NAD+ <=> NADP+. NADPH + NAD+ + H+ <=> NADP+ + NADH + H+ (R13176, EC 7.1.1.1). Catalysed by proton-translocating NAD(P)+ transhydrogenase subunit alpha: ACG1BZ_19340; proton-translocating NAD(P)+ transhydrogenase subunit beta: pntB (ACG1BZ_19335).
  dGDP <=> dGTP. dGTP + Pyruvate <=> dGDP + Phosphoenolpyruvate (R01858, EC 2.7.1.40). Catalysed by pyruvate kinase: pyk.
  dGDP <=> dGMP. ATP + dGMP <=> ADP + dGDP (R02090, EC 2.7.4.8). Catalysed by guanylate kinase: gmk.
  dCDP <=> dCMP. ATP + dCMP <=> ADP + dCDP (R01665, EC 2.7.4.25). Catalysed by CMP/dCMP kinase: cmk.
  4-Methyl-2-oxopentanoate <=> L-Leucine. L-Leucine + H2O + NAD+ <=> 4-Methyl-2-oxopentanoate + Ammonia + NADH + H+ (R01088, EC 1.4.1.9). Catalysed by leucine dehydrogenase: ACG1BZ_16065.
  Links Enzyme N6-(lipoyl)lysine + 4-Methyl-2-oxopentanoate and [Dihydrolipoyllysine-residue (2-methylpropanoyl)transferase] S-(3-methylbutanoyl)dihydrolipoyllysine. 4-Methyl-2-oxopentanoate + Enzyme N6-(lipoyl)lysine <=> [Dihydrolipoyllysine-residue (2-methylpropanoyl)transferase] S-(3-methylbutanoyl)dihydrolipoyllysine + CO2 (R01702, EC 1.2.4.4). Catalysed by 2-oxoisovalerate dehydrogenase E1 component subunit alpha: pdhA; 2-oxoisovalerate dehydrogenase E1 component subunit beta: ACG1BZ_23165.
  L-Alanine <=> Pyruvate. L-Alanine + NAD+ + H2O <=> Pyruvate + Ammonia + NADH + H+ (R00396, EC 1.4.1.1). Catalysed by alanine dehydrogenase: ald (ACG1BZ_05795).
  L-Alanine <=> D-Alanine (R00401, EC 5.1.1.1). Catalysed by alanine racemase: alr (ACG1BZ_02525).
  4-Guanidinobutanamide <=> 4-Guanidinobutanoate. 4-Guanidinobutanamide + H2O <=> 4-Guanidinobutanoate + Ammonia (R03180, EC 3.5.1.4). Catalysed by amidase: ACG1BZ_04025.
  L-Arginine <=> D-Arginine (R00567, EC 5.1.1.10). Catalysed by amino-acid racemase: ACG1BZ_04660, ACG1BZ_10235.
  4-Guanidinobutanal <=> 4-Guanidinobutanoate. 4-Guanidinobutanal + NAD+ + H2O <=> 4-Guanidinobutanoate + NADH + H+ (R03177, EC 1.2.1.54). Catalysed by 4-guanidinobutyraldehyde dehydrogenase / NAD-dependent aldehyde dehydrogenase: ACG1BZ_21710.
  L-Arginine <=> 5-Guanidino-2-oxopentanoate. L-Arginine + Pyruvate <=> 5-Guanidino-2-oxopentanoate + L-Alanine (R08197, EC 2.6.1.84). Catalysed by arginine:pyruvate transaminase: ACG1BZ_03540.
  Indole <=> L-Tryptophan. L-Tryptophan + H2O <=> Indole + Pyruvate + Ammonia (R00673, EC 4.1.99.1). Catalysed by tryptophanase: ACG1BZ_09830.
  Indole <=> L-Tryptophan. L-Serine + Indole <=> L-Tryptophan + H2O (R00674, EC 4.2.1.20). Catalysed by tryptophan synthase alpha chain: trpA; tryptophan synthase beta chain: trpB.
  Pyridoxal phosphate <=> Pyridoxamine phosphate. Pyridoxamine phosphate + H2O + Oxygen <=> Pyridoxal phosphate + Ammonia + Hydrogen peroxide (R00277, EC 1.4.3.5). Catalysed by pyridoxamine 5'-phosphate oxidase: pdxH.
  D-Gluconic acid <=> D-Glucono-1,5-lactone. D-Glucono-1,5-lactone + H2O <=> D-Gluconic acid (R01519, EC 3.1.1.17). Catalysed by gluconolactonase: ACG1BZ_09195, ACG1BZ_12545, ACG1BZ_12580.
  O-Phospho-L-serine <=> L-Cysteine. O-Phospho-L-serine + Hydrogen sulfide <=> L-Cysteine + Orthophosphate (R07274, EC 2.5.1.47). Catalysed by cysteine synthase: cysK.
  dTTP <=> dTMP. dTTP + H2O <=> dTMP + Diphosphate (R11323, EC 3.6.1.9). Catalysed by nucleoside triphosphate diphosphatase: mazG.
  Thymidine <=> dTMP. dTMP + H2O <=> Thymidine + Orthophosphate (R01569, EC 3.1.3.5). Catalysed by 5'-nucleotidase: ACG1BZ_13490.
  7,8-Diaminononanoate <=> 8-Amino-7-(carboxyamino)nonanoate. 7,8-Diaminononanoate + CO2 <=> 8-Amino-7-(carboxyamino)nonanoate (R12933, EC 6.3.3.3). Catalysed by dethiobiotin synthetase: bioD.
  Pimeloyl-CoA <=> 6-Carboxyhex-2-enoyl-CoA. Pimeloyl-CoA + NAD+ <=> 6-Carboxyhex-2-enoyl-CoA + NADH + H+ (R05311, EC 1.3.1.62). Catalysed by pimeloyl-CoA dehydrogenase large subunit: ACG1BZ_13325; pimeloyl-CoA dehydrogenase small subunit: ACG1BZ_13320.
  3-Hydroxypimeloyl-CoA <=> 3-Oxopimeloyl-CoA. 3-Hydroxypimeloyl-CoA + NAD+ <=> 3-Oxopimeloyl-CoA + NADH + H+ (R05305, EC 1.1.1.35). Catalysed by 3-hydroxyacyl-CoA dehydrogenase / enoyl-CoA hydratase / 3-hydroxybutyryl-CoA epimerase: ACG1BZ_21515; 3-hydroxyacyl-CoA dehydrogenase / enoyl-CoA hydratase / 3-hydroxybutyryl-CoA epimerase / enoyl-CoA isomerase: fadB; 3-hydroxyacyl-CoA dehydrogenase: ACG1BZ_13340.
  3-Oxopimeloyl-CoA <=> Glutaryl-CoA. 3-Oxopimeloyl-CoA + CoA <=> Glutaryl-CoA + Acetyl-CoA (R05586, EC 2.3.1.16). Catalysed by acetyl-CoA acyltransferase: fadA, ACG1BZ_12710.
  Biotin <=> Biotinyl-5'-AMP. ATP + Biotin <=> Diphosphate + Biotinyl-5'-AMP (R01074, EC 6.3.4.15). Catalysed by BirA family transcriptional regulator, biotin operon repressor / biotin---[acetyl-CoA-carboxylase] ligase: birA (ACG1BZ_02530).
  Biotinyl-5'-AMP <=> Holo-[carboxylase]. Biotinyl-5'-AMP + Apo-[carboxylase] <=> AMP + Holo-[carboxylase] (R05145, EC 6.3.4.15). Catalysed by BirA family transcriptional regulator, biotin operon repressor / biotin---[acetyl-CoA-carboxylase] ligase: birA.
  Urea-1-carboxylate <=> CO2. Urea-1-carboxylate + H2O <=> 2 CO2 + 2 Ammonia (R00005, EC 3.5.1.54). Catalysed by allophanate hydrolase: atzF (ACG1BZ_07355).
  HCO3- <=> CO2. HCO3- + H+ <=> CO2 + H2O (R10092, EC 4.2.1.1). Catalysed by carbonic anhydrase: can (ACG1BZ_00745), can (ACG1BZ_18650).
  Starch <=> Dextrin. Starch <=> Dextrin + Maltose (R02112, EC 3.2.1.1). Catalysed by alpha-amylase: ACG1BZ_20875, ACG1BZ_20900.
  Maltodextrin <=> Maltose. Maltodextrin + H2O <=> Maltose (R11262, EC 3.2.1.1). Catalysed by alpha-amylase: ACG1BZ_20875, ACG1BZ_20900.
  Maltose <=> D-Glucose. Maltose + H2O <=> 2 D-Glucose (R00028, EC 3.2.1.20). Catalysed by alpha-glucosidase: ACG1BZ_20680.
  S-Adenosyl-L-homocysteine <=> S-Inosyl-L-homocysteine. S-Adenosyl-L-homocysteine + H2O <=> S-Inosyl-L-homocysteine + Ammonia (R00193, EC 3.5.4.28). Catalysed by 5-methylthioadenosine/S-adenosylhomocysteine deaminase: ACG1BZ_15925.
  7,8-Dihydrobiopterin <=> Biopterin. 7,8-Dihydrobiopterin + NADP+ <=> Biopterin + NADPH + H+ (R12644, EC 1.5.1.33). Catalysed by pteridine reductase: ACG1BZ_02210.
  Tetrahydrobiopterin <=> Biopterin. Tetrahydrobiopterin + 2 NADP+ <=> Biopterin + 2 NADPH + 2 H+ (R01812, EC 1.5.1.33). Catalysed by pteridine reductase: ACG1BZ_02210.
  Tetrahydrobiopterin <=> 4a-Hydroxytetrahydrobiopterin. L-Phenylalanine + Tetrahydrobiopterin + Oxygen <=> L-Tyrosine + 4a-Hydroxytetrahydrobiopterin (R07211, EC 1.14.16.1). Catalysed by phenylalanine-4-hydroxylase: phhA.
  4a-Hydroxytetrahydrobiopterin <=> Dihydrobiopterin. 4a-Hydroxytetrahydrobiopterin <=> Dihydrobiopterin + H2O (R04734, EC 4.2.1.96). Catalysed by 4a-hydroxytetrahydrobiopterin dehydratase: ACG1BZ_05910.
  Tetrahydrobiopterin <=> 7,8-Dihydrobiopterin. Tetrahydrobiopterin + NADP+ <=> 7,8-Dihydrobiopterin + NADPH + H+ (R11765, EC 1.5.1.3, 1.5.1.33). Catalysed by dihydrofolate reductase: ACG1BZ_21265; pteridine reductase: ACG1BZ_02210.
  O-Acetyl-L-serine <=> S-Sulfo-L-cysteine. O-Acetyl-L-serine + Thiosulfate <=> S-Sulfo-L-cysteine + Acetate (R03132, EC 2.5.1.144). Catalysed by S-sulfo-L-cysteine synthase (O-acetyl-L-serine-dependent): cysM (ACG1BZ_16270).
  Naringenin <=> Naringenin 7-O-beta-D-glucoside. Naringenin 7-O-beta-D-glucoside + H2O <=> Naringenin + beta-D-Glucose (R13081, EC 3.2.1.21). Catalysed by beta-glucosidase: ACG1BZ_06345.
  Ectoine <=> 5-Hydroxyectoine. Ectoine + 2-Oxoglutarate + Oxygen <=> 5-Hydroxyectoine + Succinate + CO2 (R08050, EC 1.14.11.55). Catalysed by ectoine hydroxylase: thpD (ACG1BZ_11560).
  (S)-4-Hydroxymandelonitrile <=> Dhurrin. Dhurrin + H2O <=> (S)-4-Hydroxymandelonitrile + beta-D-Glucose (R10035, EC 3.2.1.21). Catalysed by beta-glucosidase: ACG1BZ_06345.
  Sphinganine <=> Dihydroceramide. Dihydroceramide + H2O <=> Fatty acid + Sphinganine (R06518, EC 3.5.1.23). Catalysed by neutral ceramidase: ACG1BZ_16215.
  Phytosphingosine <=> Phytoceramide. Phytoceramide + H2O <=> Fatty acid + Phytosphingosine (R06528, EC 3.5.1.23). Catalysed by neutral ceramidase: ACG1BZ_16215.
  Galactosylceramide <=> Sulfatide. Sulfatide + H2O <=> Galactosylceramide + Sulfate (R04856, EC 3.1.6.1). Catalysed by arylsulfatase: ACG1BZ_09615, ACG1BZ_11000, ACG1BZ_15215.
  Reduced FMN <=> Prenylated FMNH2. Dimethylallyl phosphate + Reduced FMN <=> Prenylated FMNH2 + Orthophosphate (R11225, EC 2.5.1.129). Catalysed by flavin prenyltransferase: ACG1BZ_18800.
  S-(Hydroxymethyl)glutathione <=> S-Formylglutathione. S-(Hydroxymethyl)glutathione + NAD+ <=> S-Formylglutathione + NADH + H+ (R06983, EC 1.1.1.284). Catalysed by S-(hydroxymethyl)glutathione dehydrogenase / alcohol dehydrogenase: ACG1BZ_12495, ACG1BZ_19950.
  S-Formylglutathione <=> Formate. S-Formylglutathione + H2O <=> Formate + Glutathione (R00527, EC 3.1.2.12). Catalysed by S-formylglutathione hydrolase: fghA (ACG1BZ_12500), fghA (ACG1BZ_19945).
  Molybdoenzyme molybdenum cofactor <=> Guanylyl molybdenum cofactor. Molybdoenzyme molybdenum cofactor + GTP <=> Guanylyl molybdenum cofactor + Diphosphate (R11581, EC 2.7.7.77). Catalysed by molybdenum cofactor guanylyltransferase: ACG1BZ_00885.
  Molybdoenzyme molybdenum cofactor <=> Cytidylyl molybdenum cofactor. Molybdoenzyme molybdenum cofactor + CTP <=> Cytidylyl molybdenum cofactor + Diphosphate (R11582, EC 2.7.7.76). Catalysed by molybdenum cofactor cytidylyltransferase: ACG1BZ_10280.

Name of this pathway: Metabolic pathways - Microbulbifer sp. CNSA002
KEGG pathway mcns01100
